Membrane Lipid Metabolism in Clostridium spiroforme DSM 1552
Subsystem of EMBL GEMs Clostridium spiroforme DSM 1552, a genome-scale metabolic model of Clostridium spiroforme DSM 1552. It holds 6 reactions and 4 genes.
The model file names no subsystems; reactions are grouped by the subsystem or pathway that their identifiers have in BiGG, VMH, KEGG or MetaCyc, so a group may be only a fragment of its pathway.

1. Acetyl-CoA carboxylase (ACCOAC), EC 6.4.1.2
   Acetyl-CoA + ATP + Bicarbonate => ADP + H+ + Malonyl-CoA + Phosphate  (cytosol)

2. Malonyl-CoA-ACP transacylase (MCOATA), EC 2.3.1.86
   Acyl carrier protein + Malonyl-CoA <=> CoA + Malonyl-[acyl-carrier protein]  (cytosol)
   Genes: fabD [WP_004610608_1] and acpP [WP_004610617_1]

3. Beta-ketoacyl-ACP synthase (KAS14), EC 2.3.1.86
   Acetyl-ACP + H+ + Malonyl-[acyl-carrier protein] => Acyl carrier protein + Acetoacetyl-ACP + CO2  (cytosol)
   Genes: NQ543_RS01280 [WP_004610611_1] or fabF [WP_039904721_1]

4. Acetyl-CoA ACP transacylase (ACOATA), EC 2.3.1.86
   Acyl carrier protein + Acetyl-CoA <=> Acetyl-ACP + CoA  (cytosol)
   Genes: NQ543_RS01280 [WP_004610611_1] or (NQ543_RS01280 [WP_004610611_1] and acpP [WP_004610617_1])

5. Beta-ketoacyl-ACP synthase (2) (KAS15), EC 2.3.1.180
   Acetyl-CoA + H+ + Malonyl-[acyl-carrier protein] => Acetoacetyl-ACP + CO2 + CoA  (cytosol)
   Genes: NQ543_RS01280 [WP_004610611_1]

6. Malonyl-ACP decarboxylase (MACPD), EC 4.1.1.87
   H+ + Malonyl-[acyl-carrier protein] => Acetyl-ACP + CO2  (cytosol)
   Genes: NQ543_RS01280 [WP_004610611_1] or fabF [WP_039904721_1]